2-Oxocarboxylic acid metabolism - Pontivivens nitratireducens
KEGG pathway mon01210
Organism: Pontivivens nitratireducens (Prokaryotes > Bacteria > Alphaproteobacteria > Pontivivens)
Projected from a reference pathway through KEGG orthologs, so not all of it need apply to this organism.
Class: Pathway map

Valine/isoleucine biosynthesis, pyruvate => valine / 2-oxobutanoate => isoleucine (module M00019, complete in this genome):
1. Pyruvate => (S)-2-Acetolactate. (S)-2-Acetolactate + CO2 <=> 2 Pyruvate (R00226, EC 2.2.1.6). Catalysed by acetolactate synthase I/II/III large subunit: G8E03_08095, G8E03_11315; acetolactate synthase I/III small subunit: ilvN (G8E03_11320).
2. (S)-2-Acetolactate <=> 3-Hydroxy-3-methyl-2-oxobutanoic acid (R05071, EC 1.1.1.86). Catalysed by ketol-acid reductoisomerase: ilvC (G8E03_11340).
3. 3-Hydroxy-3-methyl-2-oxobutanoic acid => (R)-2,3-Dihydroxy-3-methylbutanoate. (R)-2,3-Dihydroxy-3-methylbutanoate + NADP+ <=> 3-Hydroxy-3-methyl-2-oxobutanoic acid + NADPH + H+ (R04440, EC 1.1.1.86). Catalysed by ketol-acid reductoisomerase: ilvC.
* Alternative to steps 2-3: (S)-2-Acetolactate => (R)-2,3-Dihydroxy-3-methylbutanoate. (R)-2,3-Dihydroxy-3-methylbutanoate + NADP+ <=> (S)-2-Acetolactate + NADPH + H+ (R04439, EC 1.1.1.86). Catalysed by ketol-acid reductoisomerase: ilvC.
4. (R)-2,3-Dihydroxy-3-methylbutanoate => 3-Methyl-2-oxobutanoic acid. (R)-2,3-Dihydroxy-3-methylbutanoate <=> 3-Methyl-2-oxobutanoic acid + H2O (R04441, EC 4.2.1.9). Catalysed by dihydroxy-acid dehydratase: ilvD (G8E03_06480).
5. 3-Methyl-2-oxobutanoic acid <=> L-Valine. L-Valine + 2-Oxoglutarate <=> 3-Methyl-2-oxobutanoic acid + L-Glutamate (R01214, EC 2.6.1.42). Catalysed by branched-chain amino acid aminotransferase: G8E03_05100, G8E03_05320.
6. New starting compound: 2-Oxobutanoate => (S)-2-Aceto-2-hydroxybutanoate. Pyruvate + 2-Oxobutanoate <=> (S)-2-Aceto-2-hydroxybutanoate + CO2 (R08648, EC 2.2.1.6). Catalysed by acetolactate synthase I/II/III large subunit: G8E03_08095, G8E03_11315; acetolactate synthase I/III small subunit: ilvN.
7. (S)-2-Aceto-2-hydroxybutanoate <=> (R)-3-Hydroxy-3-methyl-2-oxopentanoate (R05069, EC 1.1.1.86). Catalysed by ketol-acid reductoisomerase: ilvC.
8. (R)-3-Hydroxy-3-methyl-2-oxopentanoate => (R)-2,3-Dihydroxy-3-methylpentanoate. (R)-2,3-Dihydroxy-3-methylpentanoate + NADP+ <=> (R)-3-Hydroxy-3-methyl-2-oxopentanoate + NADPH + H+ (R05068, EC 1.1.1.86). Catalysed by ketol-acid reductoisomerase: ilvC.
9. (R)-2,3-Dihydroxy-3-methylpentanoate => (S)-3-Methyl-2-oxopentanoic acid. (R)-2,3-Dihydroxy-3-methylpentanoate <=> (S)-3-Methyl-2-oxopentanoic acid + H2O (R05070, EC 4.2.1.9). Catalysed by dihydroxy-acid dehydratase: ilvD.
10. (S)-3-Methyl-2-oxopentanoic acid <=> L-Isoleucine. L-Isoleucine + 2-Oxoglutarate <=> (S)-3-Methyl-2-oxopentanoic acid + L-Glutamate (R02199, EC 2.6.1.42). Catalysed by branched-chain amino acid aminotransferase: G8E03_05100, G8E03_05320.

Citrate cycle, first carbon oxidation, oxaloacetate => 2-oxoglutarate (module M00010, complete in this genome):
1. Oxaloacetate + Acetyl-CoA => Citrate. Citrate + CoA <=> Acetyl-CoA + H2O + Oxaloacetate (R00351, EC 2.3.3.1). Catalysed by citrate synthase: G8E03_02425, gltA (G8E03_10855).
2. Citrate => Isocitrate. Citrate <=> cis-Aconitate + H2O (R01325, EC 4.2.1.3). Catalysed by aconitate hydratase A / 2-methylisocitrate dehydratase: acnA (G8E03_08395). Then: Isocitrate <=> cis-Aconitate + H2O (R01900, EC 4.2.1.3). Catalysed by aconitate hydratase A / 2-methylisocitrate dehydratase: acnA. Alternatively: Citrate <=> Isocitrate (R01324, EC 4.2.1.3). Catalysed by aconitate hydratase A / 2-methylisocitrate dehydratase: acnA.
3. Isocitrate => 2-Oxoglutarate. Isocitrate + NADP+ <=> Oxalosuccinate + NADPH + H+ (R01899, EC 1.1.1.42). Catalysed by isocitrate dehydrogenase: G8E03_10070, G8E03_17070. Then: Oxalosuccinate <=> 2-Oxoglutarate + CO2 (R00268, EC 1.1.1.42). Catalysed by isocitrate dehydrogenase: G8E03_10070, G8E03_17070. Alternatively: Isocitrate + NADP+ <=> 2-Oxoglutarate + CO2 + NADPH + H+ (R00267, EC 1.1.1.42). Catalysed by isocitrate dehydrogenase: G8E03_10070, G8E03_17070.

Ornithine biosynthesis, glutamate => ornithine (module M00028, complete in this genome):
1. L-Glutamate => N-Acetyl-L-glutamate. Acetyl-CoA + L-Glutamate <=> CoA + N-Acetyl-L-glutamate (R00259, EC 2.3.1.1). Catalysed by glutamate N-acetyltransferase / amino-acid N-acetyltransferase: argJ (G8E03_00335); N-acetylglutamate synthase: G8E03_04510.
2. N-Acetyl-L-glutamate => N-Acetyl-L-glutamate 5-phosphate. ATP + N-Acetyl-L-glutamate <=> ADP + N-Acetyl-L-glutamate 5-phosphate (R02649, EC 2.7.2.8). Catalysed by acetylglutamate kinase: argB (G8E03_05275).
3. N-Acetyl-L-glutamate 5-phosphate => N-Acetyl-L-glutamate 5-semialdehyde. N-Acetyl-L-glutamate 5-semialdehyde + Orthophosphate + NADP+ <=> N-Acetyl-L-glutamate 5-phosphate + NADPH + H+ (R03443, EC 1.2.1.38). Catalysed by N-acetyl-gamma-glutamyl-phosphate reductase: G8E03_09745.
4. N-Acetyl-L-glutamate 5-semialdehyde => N-Acetylornithine. N-Acetylornithine + 2-Oxoglutarate <=> N-Acetyl-L-glutamate 5-semialdehyde + L-Glutamate (R02283, EC 2.6.1.11). Catalysed by acetylornithine/N-succinyldiaminopimelate aminotransferase: G8E03_00855.
5. N-Acetylornithine => L-Ornithine. N-Acetylornithine + H2O <=> Acetate + L-Ornithine (R00669, EC 3.5.1.16). Catalysed by acetylornithine deacetylase: argE (G8E03_09420). Alternatively: N-Acetylornithine + L-Glutamate <=> L-Ornithine + N-Acetyl-L-glutamate (R02282, EC 2.3.1.35). Catalysed by glutamate N-acetyltransferase / amino-acid N-acetyltransferase: argJ.

Leucine biosynthesis, 2-oxoisovalerate => 2-oxoisocaproate (module M00432, complete in this genome):
1. 3-Methyl-2-oxobutanoic acid + Acetyl-CoA => alpha-Isopropylmalate. alpha-Isopropylmalate + CoA <=> Acetyl-CoA + 3-Methyl-2-oxobutanoic acid + H2O (R01213, EC 2.3.3.13). Catalysed by 2-isopropylmalate synthase: G8E03_01455, G8E03_08700.
2. alpha-Isopropylmalate => (2R,3S)-3-Isopropylmalate. alpha-Isopropylmalate <=> 2-Isopropylmaleate + H2O (R03968, EC 4.2.1.33). Catalysed by 3-isopropylmalate/(R)-2-methylmalate dehydratase large subunit: leuC (G8E03_01265); 3-isopropylmalate/(R)-2-methylmalate dehydratase small subunit: leuD (G8E03_01270). Then: (2R,3S)-3-Isopropylmalate <=> 2-Isopropylmaleate + H2O (R04001, EC 4.2.1.33). Catalysed by 3-isopropylmalate/(R)-2-methylmalate dehydratase large subunit: leuC; 3-isopropylmalate/(R)-2-methylmalate dehydratase small subunit: leuD.
3. (2R,3S)-3-Isopropylmalate => 4-Methyl-2-oxopentanoate. (2R,3S)-3-Isopropylmalate + NAD+ <=> (2S)-2-Isopropyl-3-oxosuccinate + NADH + H+ (R04426, EC 1.1.1.85). Catalysed by 3-isopropylmalate dehydrogenase: leuB (G8E03_01285). Then: 4-Methyl-2-oxopentanoate + CO2 <=> (2S)-2-Isopropyl-3-oxosuccinate (R01652). Non-enzymatic.

Ectoine biosynthesis, aspartate => ectoine (module M00033, complete in this genome):
1. L-Aspartate => 4-Phospho-L-aspartate. ATP + L-Aspartate <=> ADP + 4-Phospho-L-aspartate (R00480, EC 2.7.2.4). Catalysed by aspartate kinase: G8E03_03485, G8E03_04080.
2. 4-Phospho-L-aspartate => L-Aspartate 4-semialdehyde. L-Aspartate 4-semialdehyde + Orthophosphate + NADP+ <=> 4-Phospho-L-aspartate + NADPH + H+ (R02291, EC 1.2.1.11). Catalysed by aspartate-semialdehyde dehydrogenase: G8E03_01310.
3. L-Aspartate 4-semialdehyde => L-2,4-Diaminobutanoate. L-Glutamate + L-Aspartate 4-semialdehyde <=> 2-Oxoglutarate + L-2,4-Diaminobutanoate (R06977, EC 2.6.1.76). Catalysed by diaminobutyrate-2-oxoglutarate transaminase: ectB (G8E03_03475).
4. L-2,4-Diaminobutanoate => N(gamma)-Acetyldiaminobutyrate. L-2,4-Diaminobutanoate + Acetyl-CoA <=> N(gamma)-Acetyldiaminobutyrate + CoA (R06978, EC 2.3.1.178). Catalysed by L-2,4-diaminobutyric acid acetyltransferase: ectA (G8E03_03470).
5. N(gamma)-Acetyldiaminobutyrate => Ectoine. N(gamma)-Acetyldiaminobutyrate <=> H2O + Ectoine (R06979, EC 4.2.1.108). Catalysed by L-ectoine synthase: G8E03_03480.

Isoleucine biosynthesis, pyruvate => 2-oxobutanoate (module M00535, partly present):
1. Pyruvate => (R)-2-Methylmalate. Reaction R07399. No gene is listed for this step.
2. (R)-2-Methylmalate => 2-Methylmaleate. (R)-2-Methylmalate <=> 2-Methylmaleate + H2O (R03896, EC 4.2.1.35). Catalysed by 3-isopropylmalate/(R)-2-methylmalate dehydratase large subunit: leuC; 3-isopropylmalate/(R)-2-methylmalate dehydratase small subunit: leuD.
3. 2-Methylmaleate => D-erythro-3-Methylmalate. 2-Methylmaleate + H2O <=> D-erythro-3-Methylmalate (R03898, EC 4.2.1.35). Catalysed by 3-isopropylmalate/(R)-2-methylmalate dehydratase large subunit: leuC; 3-isopropylmalate/(R)-2-methylmalate dehydratase small subunit: leuD.
4. D-erythro-3-Methylmalate => 2-Oxobutanoate. 2-Oxobutanoate + CO2 + NADH + H+ <=> D-erythro-3-Methylmalate + NAD+ (R00994, EC 1.1.1.85). Catalysed by 3-isopropylmalate dehydrogenase: leuB.

Further reactions:
* Links 2-Oxoglutarate + L-Phenylalanine and L-Glutamate + Phenylpyruvate. L-Phenylalanine + 2-Oxoglutarate <=> Phenylpyruvate + L-Glutamate (R00694, EC 2.6.1.1). Catalysed by aspartate aminotransferase: G8E03_10670; aspartate aminotransferase: G8E03_07085.
* Links 2-Oxoglutarate + L-Tyrosine and L-Glutamate + 3-(4-Hydroxyphenyl)pyruvate. L-Tyrosine + 2-Oxoglutarate <=> 3-(4-Hydroxyphenyl)pyruvate + L-Glutamate (R00734, EC 2.6.1.1). Catalysed by aspartate aminotransferase: G8E03_10670; aspartate aminotransferase: G8E03_07085.
* 2-Oxoglutarate => Succinyl-CoA. 2-Oxoglutarate + CoA + NAD+ <=> Succinyl-CoA + CO2 + NADH + H+ (R08549, EC 1.2.1.105). Catalysed by 2-oxoglutarate dehydrogenase E1 component: G8E03_14495; dihydrolipoyl dehydrogenase: lpdA (G8E03_10090), lpdA (G8E03_14505); 2-oxoglutarate dehydrogenase E2 component (dihydrolipoamide succinyltransferase): odhB (G8E03_14500).
* 2-Oxoadipate => Glutaryl-CoA. 2-Oxoadipate + CoA + NAD+ <=> Glutaryl-CoA + CO2 + NADH + H+ (R01933, EC 1.2.1.-). Catalysed by dihydrolipoyl dehydrogenase: lpdA; 2-oxoglutarate dehydrogenase E2 component (dihydrolipoamide succinyltransferase): odhB.
* Pyruvate => Acetyl-CoA. Pyruvate + CoA + NAD+ <=> Acetyl-CoA + CO2 + NADH + H+ (R00209, EC 1.2.1.104). Catalysed by pyruvate dehydrogenase E1 component subunit alpha: pdhA (G8E03_11450); pyruvate dehydrogenase E1 component subunit beta: G8E03_11455; pyruvate dehydrogenase E1 component: G8E03_02250; dihydrolipoyl dehydrogenase: lpdA; pyruvate dehydrogenase E2 component (dihydrolipoyllysine-residue acetyltransferase): G8E03_11460.
* 3-Methyl-2-oxobutanoic acid => 2-Methylpropanoyl-CoA. 3-Methyl-2-oxobutanoic acid + CoA + NAD+ <=> 2-Methylpropanoyl-CoA + CO2 + NADH + H+ (R01210, EC 1.2.1.25). Catalysed by dihydrolipoyl dehydrogenase: lpdA.
* 2-Oxobutanoate <=> (S)-2-Aminobutanoate. (S)-2-Aminobutanoate + 2-Oxoglutarate <=> 2-Oxobutanoate + L-Glutamate (R10991, EC 2.6.1.42). Catalysed by branched-chain amino acid aminotransferase: G8E03_05100, G8E03_05320.
* (S)-3-Methyl-2-oxopentanoic acid => (S)-2-Methylbutanoyl-CoA. (S)-3-Methyl-2-oxopentanoic acid + CoA + NAD+ <=> (S)-2-Methylbutanoyl-CoA + CO2 + NADH + H+ (R03171, EC 1.2.1.25). Catalysed by dihydrolipoyl dehydrogenase: lpdA.
* Oxaloacetate <=> L-Aspartate. L-Aspartate + 2-Oxoglutarate <=> Oxaloacetate + L-Glutamate (R00355, EC 2.6.1.1). Catalysed by aspartate aminotransferase: G8E03_10670; aspartate aminotransferase: G8E03_07085.
* alpha-Isopropylmalate => (2R,3S)-3-Isopropylmalate. (2R,3S)-3-Isopropylmalate <=> alpha-Isopropylmalate (R10170, EC 4.2.1.33). Catalysed by 3-isopropylmalate/(R)-2-methylmalate dehydratase large subunit: leuC; 3-isopropylmalate/(R)-2-methylmalate dehydratase small subunit: leuD.
* (2R,3S)-3-Isopropylmalate => 4-Methyl-2-oxopentanoate. (2R,3S)-3-Isopropylmalate + NAD+ <=> 4-Methyl-2-oxopentanoate + CO2 + NADH + H+ (R10052, EC 1.1.1.85). Catalysed by 3-isopropylmalate dehydrogenase: leuB.
* 4-Methyl-2-oxopentanoate <=> L-Leucine. L-Leucine + 2-Oxoglutarate <=> 4-Methyl-2-oxopentanoate + L-Glutamate (R01090, EC 2.6.1.42). Catalysed by branched-chain amino acid aminotransferase: G8E03_05100, G8E03_05320.
* 4-Methyl-2-oxopentanoate => 3-Methylbutanoyl-CoA. 4-Methyl-2-oxopentanoate + CoA + NAD+ <=> 3-Methylbutanoyl-CoA + CO2 + NADH + H+ (R01651, EC 1.2.1.25). Catalysed by dihydrolipoyl dehydrogenase: lpdA.
* L-Alanine <=> Pyruvate. L-Alanine + Glyoxylate <=> Pyruvate + Glycine (R00369, EC 2.6.1.44). Catalysed by alanine-glyoxylate transaminase / serine-glyoxylate transaminase / serine-pyruvate transaminase: G8E03_09270.
* 2-(2'-Methylthio)ethylmalic acid <=> 3-(2'-Methylthio)ethylmalic acid (R08620, EC 4.2.1.170). Catalysed by 3-isopropylmalate/(R)-2-methylmalate dehydratase large subunit: leuC.
* Links 2-Oxo-5-methylthiopentanoic acid and Homomethionine. 2-Oxo-5-methylthiopentanoic acid + L-Amino acid <=> Homomethionine + 2-Oxo acid (R08622, EC 2.6.1.-). Catalysed by branched-chain amino acid aminotransferase: G8E03_05100, G8E03_05320.
* 2-(3'-Methylthio)propylmalic acid <=> 3-(3'-Methylthio)propylmalic acid (R08624, EC 4.2.1.170). Catalysed by 3-isopropylmalate/(R)-2-methylmalate dehydratase large subunit: leuC.
* Links 2-Oxo-6-methylthiohexanoic acid and Dihomomethionine. 2-Oxo-6-methylthiohexanoic acid + L-Amino acid <=> Dihomomethionine + 2-Oxo acid (R08626, EC 2.6.1.-). Catalysed by branched-chain amino acid aminotransferase: G8E03_05100, G8E03_05320.
* 2-(4'-Methylthio)butylmalic acid <=> 3-(4'-Methylthio)butylmalic acid (R08628, EC 4.2.1.170). Catalysed by 3-isopropylmalate/(R)-2-methylmalate dehydratase large subunit: leuC.
* 2-(5'-Methylthio)pentylmalic acid <=> 3-(5'-Methylthio)pentylmalic acid (R08634, EC 4.2.1.170). Catalysed by 3-isopropylmalate/(R)-2-methylmalate dehydratase large subunit: leuC.
* 2-(6'-Methylthio)hexylmalic acid <=> 3-(6'-Methylthio)hexylmalic acid (R08641, EC 4.2.1.170). Catalysed by 3-isopropylmalate/(R)-2-methylmalate dehydratase large subunit: leuC.
* 2-(7'-Methylthio)heptylmalic acid <=> 3-(7'-Methylthio)heptylmalic acid (R08645, EC 4.2.1.170). Catalysed by 3-isopropylmalate/(R)-2-methylmalate dehydratase large subunit: leuC.

Modules complete in this genome:
* Valine/isoleucine biosynthesis, pyruvate => valine / 2-oxobutanoate => isoleucine (M00019)
* Ornithine biosynthesis, glutamate => ornithine (M00028)
* Ectoine biosynthesis, aspartate => ectoine (M00033)
* Citrate cycle, first carbon oxidation, oxaloacetate => 2-oxoglutarate (M00010)
* Citrate cycle, second carbon oxidation, 2-oxoglutarate => oxaloacetate (M00011)
* Leucine biosynthesis, 2-oxoisovalerate => 2-oxoisocaproate (M00432)
* Pyruvate oxidation, pyruvate => acetyl-CoA (M00307)
